Cardiolipin Biosynthesis CL(i-12:0/16:0/16:0/18:2(9Z,11Z)) (SMP0314894)

Organism: Mus musculus
Category: Metabolite Pathway / Metabolic

Summary
Cardiolipin (CL) is an important component of the inner mitochondrial membrane where it constitutes about 20% of the total lipid composition. It is essential for the optimal function of numerous enzymes that are involved in mitochondrial energy metabolism (Wikipedia). Cardiolipin biosynthesis occurs mainly in the mitochondria, but there also exists an alternative synthesis route for CDP-diacylglycerol that takes place in the endoplasmic reticulum. This second route may supplement this pathway. All membrane-localized enzymes are coloured dark green in the image. First, dihydroxyacetone phosphate (or glycerone phosphate) from glycolysis is used by the cytosolic enzyme glycerol-3-phosphate dehydrogenase [NAD(+)] to synthesize sn-glycerol 3-phosphate. Second, the mitochondrial outer membrane enzyme glycerol-3-phosphate acyltransferase esterifies an acyl-group to the sn-1 position of sn-glycerol 3-phosphate to form 1-acyl-sn-glycerol 3-phosphate (lysophosphatidic acid or LPA). Third, the enzyme 1-acyl-sn-glycerol-3-phosphate acyltransferase converts LPA into phosphatidic acid (PA or 1,2-diacyl-sn-glycerol 3-phosphate) by esterifying an acyl-group to the sn-2 position of the glycerol backbone. PA is then transferred to the inner mitochondrial membrane to continue cardiolipin synthesis. Fourth, magnesium-dependent phosphatidate cytidylyltransferase catalyzes the conversion of PA into CDP-diacylglycerol. Fifth, CDP-diacylglycerol--glycerol-3-phosphate 3-phosphatidyltransferase synthesizes phosphatidylglycerophosphate (PGP). Sixth, phosphatidylglycerophosphatase and protein-tyrosine phosphatase dephosphorylates PGP to form phosphatidylglycerol (PG). Last, cardiolipin synthase catalyzes the synthesis of cardiolipin by transferring a phosphatidyl group from a second CDP-diacylglycerol to PG. It requires a divalent metal cation cofactor.

References
PMID 3027100, PMID 3755721, PMID 3015943, PMID 1721057, PMID 16682971, PMID 16141072